S1SBMLmodel (Benjamin-Reyes-S/MitoCore-curation-workflow): Boundary conditions - nonessential amino acids
Organism: Homo sapiens
11 reactions.

reaction | equation | compartment | EC | gene rule | PMID
ARGtiDF: ARGtiDF L-arginine transport via diffusion (extracellular to cytosol) | L-Arginine [external] <-> L-Arginine [cytosol] | several | - | - | -
ASPte: ASPte L-aspartate transport | L-Aspartate [cytosol] <-> L-Aspartate [external] | several | - | - | -
CYStec: CYStec L-cysteine transport via diffusion (extracellular to cytosol) | L-Cysteine [external] <-> L-Cysteine [cytosol] | several | - | - | -
GLUt_MitoCore: GLUt MitoCore L-glutamate transport | L-Glutamate [external] -> L-Glutamate [cytosol] | several | - | - | - Closed in the default model.
r2525: r2525 L glutamine transport | L-Glutamine [external] -> L-Glutamine [cytosol] | several | - | - | - Closed in the default model.
GLYt2r: GLYt2r glycine reversible transport via proton symport | H [external] + Glycine [external] <-> H [cytosol] + Glycine [cytosol] | several | - | - | -
PROt2r: PROt2r L-proline reversible transport via proton symport | H [external] + L-Proline [external] <-> H [cytosol] + L-Proline [cytosol] | several | - | - | -
r2526: r2526 L-serine transport | L-Serine [external] <-> L-Serine [cytosol] | several | - | - | -
TYRt: TYRt L-tyrosine transport | L-Tyrosine [external] <-> L-Tyrosine [cytosol] | several | - | - | -
r2532: r2532 L-asparagine transport | L-Asparagine [external] <-> L-Asparagine [cytosol] | several | - | - | -
ALAt2r: ALAt2r L-alanine reversible transport via proton symport | H [external] + L-Alanine [external] <-> H [cytosol] + L-Alanine [cytosol] | several | - | - | -